Fructose and mannose metabolism in Parabacteroides johnsonii DSM 18315
Subsystem of . (ModelSEED/MicrobiomeNotebooks), a genome-scale metabolic model of Parabacteroides johnsonii DSM 18315. It holds 11 reactions and 9 genes.
The model file names no subsystems; reactions are grouped by the subsystem or pathway that their identifiers have in BiGG, VMH, KEGG or MetaCyc, so a group may be only a fragment of its pathway.

1. D-Fructose 1-phosphate D-glyceraldehyde-3-phosphate-lyase, EC 4.1.2.13
   D-fructose-1-phosphate ⇌ Glycerone-phosphate + D-Glyceraldehyde  (cytosol)
   Genes: HENFFC_09680

2. L-Rhamnulose-1-phosphate lactaldehyde-lyase, EC 4.1.2.19
   L-Rhamnulose 1-phosphate ⇌ Glycerone-phosphate + L-Lactaldehyde  (cytosol)
   Genes: HENFFC_07405

3. GDP-L-fucose:NADP+ 4-oxidoreductase (3,5-epimerizing), EC 1.1.1.271
   NADP + GDP-L-fucose ⇌ NADPH + H+ + GDP-4-dehydro-D-rhamnose  (cytosol)
   Genes: HENFFC_03245

4. L-Rhamnose ketol-isomerase, EC 5.3.1.14
   L-Rhamnose ⇌ L-Rhamnulose  (cytosol)
   Genes: HENFFC_07415

5. ATP:L-rhamnulose 1-phosphotransferase, EC 2.7.1.5
   ATP + L-Rhamnulose → ADP + H+ + L-Rhamnulose 1-phosphate  (cytosol)
   Genes: HENFFC_07420

6. L-Rhamnose ketol-isomerase, EC 5.3.1.14
   beta-L-Rhamnose ⇌ L-Rhamnulose  (cytosol)
   Genes: HENFFC_07415

7. L-Rhamnose ketol-isomerase, EC 5.3.1.14
   alpha-L-Rhamnose ⇌ L-Rhamnulose  (cytosol)
   Genes: HENFFC_07415

8. D-Mannose 6-phosphate 1,6-phosphomutase, EC 5.4.2.8
   D-mannose-6-phosphate ⇌ D-Mannose1-phosphate  (cytosol)
   Genes: HENFFC_03980

9. GTP:alpha-D-mannose-1-phosphate guanylyltransferase, EC 2.7.7.13
   GTP + D-Mannose1-phosphate → PPi + GDP-mannose  (cytosol)
   Genes: HENFFC_14715

10. GDP-mannose 4,6-hydro-lyase (GDP-4-dehydro-6-deoxy-D-mannose-forming), EC 4.2.1.47
   GDP-mannose → H2O + GDP-4-dehydro-D-rhamnose  (cytosol)
   Genes: HENFFC_03250

11. GDP:D-mannose-1-phosphate guanylyltransferase, EC 2.7.7.22
   GDP + D-Mannose1-phosphate → Phosphate + GDP-mannose  (cytosol)
   Genes: HENFFC_11830 or HENFFC_14715

Genes: HENFFC_03250, HENFFC_14715, HENFFC_07420, HENFFC_09680, HENFFC_11830, HENFFC_03245, HENFFC_07415, HENFFC_07405, HENFFC_03980